MYb375 (Mvgnu/glyclact): PEP-dependent transporter
Organism: an organism or community that the file does not name
5 reactions and 6 genes.
The model file names no subsystems; reactions are grouped by the subsystem or pathway that their identifiers have in BiGG, VMH, KEGG or MetaCyc, so a group may be only a fragment of its pathway.

reaction | equation | compartment | EC | gene rule | PMID
CELLBpts_2 | Cellobiose [extracellular space] + 2 H+ [cytosol] + Phosphoenolpyruvate [cytosol] -> Cellobiose 6 phosphate C12H21O14P [cytosol] + Pyruvate [cytosol] | several | - | NOEGBLFC_01624 or NOEGBLFC_02364 or (NOEGBLFC_01625 and NOEGBLFC_02736) | -
FUCpts | L-fuculose [extracellular space] + Phosphoenolpyruvate [cytosol] -> L-Fuculose 1-phosphate [cytosol] + Pyruvate [cytosol] | several | - | - | -
GLCADpts | Alpha D-glucose [extracellular space] + Phosphoenolpyruvate [cytosol] -> Alpha-D-glucose 6 phosphate [cytosol] + Pyruvate [cytosol] | several | - | NOEGBLFC_03718 | -
SBTpts: D-sorbitol transport via PEP:Pyr PTS | Phosphoenolpyruvate [cytosol] + D-Sorbitol [extracellular space] -> Pyruvate [cytosol] + D-Sorbitol 6-phosphate [cytosol] | several | - | NOEGBLFC_02341 | -
UACCpts | H2O [cytosol] + Phosphoenolpyruvate [cytosol] + UDP-N-acetyl-3-O-(1-carboxyvinyl)-D-glucosamine [extracellular space] -> 3 H+ [cytosol] + Phosphate [cytosol] + Pyruvate [cytosol] + UDP-N-acetyl-3-O-(1-carboxyvinyl)-D-glucosamine [cytosol] | several | - | - | -

Genes: NOEGBLFC_01624, NOEGBLFC_02364, NOEGBLFC_01625, NOEGBLFC_02736, NOEGBLFC_03718, NOEGBLFC_02341